Organism: Homo sapiens
Category: Metabolite Pathway / Metabolic

Description:
A triglyceride (TG, triacylglycerol, TAG, or triacylglyceride) is an ester derived from glycerol and three fatty acids. Triglycerides are the main constituents of body fat in humans and other animals, as well as vegetable fat. They are also present in the blood to enable the bidirectional transference of adipose fat and blood glucose from the liver, and are a major component of human skin oils. (Wikipedia) De novo biosynthesis of triglycerides is also known as the phosphatidic acid pathway, and it is mainly associated with the liver and adipose tissue. All membrane-localized enzymes are coloured dark green in the image. First, dihydroxyacetone phosphate (or glycerone phosphate) from glycolysis is used by the cytosolic enzyme glycerol-3-phosphate dehydrogenase [NAD(+)] to synthesize sn-glycerol 3-phosphate. Second, the mitochondrial outer membrane enzyme glycerol-3-phosphate acyltransferase esterifies an acyl-group to the sn-1 position of sn-glycerol 3-phosphate to form 1-acyl-sn-glycerol 3-phosphate (lysophosphatidic acid or LPA). The next three steps are localized to the endoplasmic reticulum membrane. The enzyme 1-acyl-sn-glycerol-3-phosphate acyltransferase converts LPA into phosphatidic acid (1,2-diacyl-sn-glycerol 3-phosphate) by esterifying an acyl-group to the sn-2 position of the glycerol backbone. Next, magnesium-dependent phosphatidate phosphatase catalyzes the conversion of phosphatidic acid into diacylglycerol. Last, the enzyme diacylglycerol O-acyltransferase synthesizes triacylglycerol from diacylglycerol and a fatty acyl-CoA.

Steps:
1. NADH + Dihydroxyacetone phosphate + Hydrogen Ion => NAD + Glycerol 3-phosphate; catalysed by Glycerol-3-phosphate dehydrogenase [NAD(+)], cytoplasmic (GPD1)
2. Glycerol 3-phosphate + cis-Vaccenoyl-CoA => Coenzyme A + LPA(18:1(11Z)/0:0); catalysed by Glycerol-3-phosphate acyltransferase 1, mitochondrial (GPAM)
3. Tetradecanoyl-CoA + LPA(18:1(11Z)/0:0) => Coenzyme A + PA(18:1(11Z)/14:0); catalysed by 1-acyl-sn-glycerol-3-phosphate acyltransferase alpha (AGPAT1)
4. Water + PA(18:1(11Z)/14:0) => DG(18:1(11Z)/14:0/0:0) + Phosphate; catalysed by Phosphatidate phosphatase LPIN1 (LPIN1)
5. DG(18:1(11Z)/14:0/0:0) + Eicosapentaenoyl-CoA => Coenzyme A + TG(18:1(11Z)/14:0/20:5(5Z,8Z,11Z,14Z,17Z)); catalysed by Diacylglycerol O-acyltransferase 1 (DGAT1)

Linked pathways:
Glycolysis via Dihydroxyacetone phosphate

Proteins:
Glycerol-3-phosphate acyltransferase 1, mitochondrial (GPAM, Q9HCL2); Glycerol-3-phosphate dehydrogenase [NAD(+)], cytoplasmic (GPD1, P21695); 1-acyl-sn-glycerol-3-phosphate acyltransferase alpha (AGPAT1, Q99943); Diacylglycerol O-acyltransferase 1 (DGAT1, O75907); Phosphatidate phosphatase LPIN1 (LPIN1, Q14693)

Metabolites:
Coenzyme A; DG(18:1(11Z)/14:0/0:0); Dihydroxyacetone phosphate; Eicosapentaenoyl-CoA; Glycerol 3-phosphate; Hydrogen Ion; LPA(18:1(11Z)/0:0); NAD; NADH; PA(18:1(11Z)/14:0); Phosphate; TG(18:1(11Z)/14:0/20:5(5Z,8Z,11Z,14Z,17Z)); Tetradecanoyl-CoA; Water; cis-Vaccenoyl-CoA

References:
PMID 18238778, PMID 21873652, PMID 16214399, PMID 8944226, PMID 24549054, PMID 7772607, PMID 14702039, PMID 17974005

Pathway: De Novo Triacylglycerol Biosynthesis TG(18:1(11Z)/14:0/20:5(5Z,8Z,11Z,14Z,17Z)) (SMP0021677, PW022552)